AGORA2 Escherichia coli KTE213: Terpenoid backbone biosynthesis
Organism: Escherichia coli KTE213
20 reactions and 17 genes.

- Glyceraldehyde 3-phosphate + H+ + Pyruvate → CO2 + 1-deoxy-D-xylulose 5-phosphate in the cytosol. 1-deoxy-D-xylulose 5-phosphate synthase (EC 4.1.3.37), encoded by 1181759.3.4797.peg.
- 1-deoxy-D-xylulose 5-phosphate + H+ + NADPH ⇌ 2-C-methyl-D-erythritol 4-phosphate + NADP+ in the cytosol. 1-deoxy-D-xylulose reductoisomerase, reversible (EC 1.1.1.267), encoded by A171_RS01905 or WP_000811923.1.
- 2-C-methyl-D-erythritol 4-phosphate + CTP + H+ → 4-(cytidine 5-diphospho)-2-C-methyl-D-erythritol + Diphosphate in the cytosol. 2-C-methyl-D-erythritol 4-phosphate cytidylyltransferase (EC 2.7.7.60), encoded by A171_RS11405 or WP_000246131.1.
- 4-(cytidine 5-diphospho)-2-C-methyl-D-erythritol + ATP → 2-phospho-4-(cytidine 5-diphospho)-2-C-methyl-D-erythritol + ADP + H+ in the cytosol. 4-(cytidine 5-diphospho)-2-C-methyl-D-erythritol kinase (EC 2.7.1.148), encoded by A171_RS19550.
- 2-phospho-4-(cytidine 5-diphospho)-2-C-methyl-D-erythritol → 2-C-methyl-D-erythritol 2,4-cyclodiphosphate + CMP in the cytosol. 2-C-methyl-D-erythritol 2,4-cyclodiphosphate synthase (EC 4.6.1.12), encoded by WP_001544894.1 or A171_RS11410.
- 2-C-methyl-D-erythritol 2,4-cyclodiphosphate + NADH → 1-hydroxy-2-methyl-2-(E)-butenyl 4-diphosphate + H2O + NAD+ in the cytosol. 2C-methyl-D-erythritol 2,4 cyclodiphosphate dehydratase (EC 1.17.7.1), encoded by A171_RS12710.
- 1-hydroxy-2-methyl-2-(E)-butenyl 4-diphosphate + H+ + NADH → Dimethylallyl diphosphate + H2O + NAD+ in the cytosol. 1-hydroxy-2-methyl-2-(E)-butenyl 4-diphosphate reductase (dmpp) (EC 1.17.1.2), encoded by A171_RS02595 or WP_001166395.1.
- Aspulvinone E + 2 Dimethylallyl diphosphate ⇌ Aspulvinone H + 2 Diphosphate in the cytosol. Dimethylallyl-diphosphate:aspulvinone-E dimethylallyltransferase, encoded by A171_RS04795.
- 1-hydroxy-2-methyl-2-(E)-butenyl 4-diphosphate + H+ + NADPH ⇌ Dimethylallyl diphosphate + H2O + NADP+ in the cytosol. 4-hydroxy-3-methylbut-2-enyl diphosphate reductase (NADP), reversible (EC 1.17.1.2), encoded by A171_RS02595 or WP_001166395.1.
- Dimethylallyl diphosphate + Leachianone G ⇌ Diphosphate + Sophoraflavanone G in the cytosol. dimethylallyl-diphosphate:leachianone-G 2-dimethylallyltransferase, encoded by A171_RS04140.
- Dimethylallyl diphosphate + Naringenin ⇌ Flavaprenin + Diphosphate in the cytosol. dimethylallyl-diphosphate:naringenin 8-dimethylallyltransferase, encoded by A171_RS05365 or WP_001545069.1.
- 1-hydroxy-2-methyl-2-(E)-butenyl 4-diphosphate + H+ + NADH → H2O + Isopentenyl diphosphate + NAD+ in the cytosol. 1-hydroxy-2-methyl-2-(E)-butenyl 4-diphosphate reductase (ipdp) (EC 1.17.1.2), encoded by WP_001166395.1 or A171_RS02595.
- 2-trans,6-trans,10-trans-geranylgeranyl diphosphate(3-) + Isopentenyl diphosphate → all-trans-Pentaprenyl diphosphate + Diphosphate in the cytosol. geranylgeranyltranstransferase (EC 2.5.1.81), encoded by A171_RS09290.
- Isopentenyl diphosphate + all-trans-Pentaprenyl diphosphate → all-trans-Hexaprenyl diphosphate + Diphosphate in the cytosol. trans-pentaprenyltranstransferase (EC 2.5.1.90), encoded by A171_RS09290.
- all-trans-Hexaprenyl diphosphate + Isopentenyl diphosphate → all-trans-Heptaprenyl diphosphate + Diphosphate in the cytosol. trans-hexaprenyltranstransferase (EC 2.5.1.30), encoded by A171_RS09290.
- all-trans-Heptaprenyl diphosphate + Isopentenyl diphosphate → all-trans-Octaprenyl diphosphate + Diphosphate in the cytosol. all-trans-Heptaprenyltransferase (EC 2.5.1.90), encoded by A171_RS09290.
- Farnesyl diphosphate + 4 Isopentenyl diphosphate → all-trans-Heptaprenyl diphosphate + 4 Diphosphate in the cytosol. prenyl transferase (EC 2.5.1.30), no gene assigned.
- 1-hydroxy-2-methyl-2-(E)-butenyl 4-diphosphate + H+ + NADPH → H2O + Isopentenyl diphosphate + NADP+ in the cytosol. isopentenyl-diphosphateNAD(P)+ oxidoreductase (EC 1.17.1.2), encoded by WP_001166395.1 or A171_RS02595.
- H2O + O2 + Prenyl-L-cysteine → L-cysteine + Hydrogen peroxide + Prenal in the cytosol. S-prenyl-L-cysteine:oxygen oxidoreductase, encoded by WP_001295196.1.
- 4-hydroxybenzoate + all-trans-Nonaprenyl diphosphate; solanesyl diphosphate ⇌ Nonaprenyl-4-hydroxybenzoate + Diphosphate in the cytosol. solanesyl-diphosphate:4-hydroxybenzoate nonaprenyltransferase, encoded by A171_RS04795.

Genes: A171_RS19550, A171_RS04795, A171_RS02595, WP_001166395.1, A171_RS01905, WP_000811923.1, 1181759.3.4797.peg, A171_RS09290, A171_RS04140, A171_RS12710, WP_001544894.1, A171_RS11410, A171_RS11405, WP_000246131.1, A171_RS05365, WP_001545069.1, WP_001295196.1